GCA_001077535.2 (dienerlab/2026_strain_course): ppGpp biosynthesis
Organism: an organism or community that the file does not name
16 reactions and 3 genes.

1. ATP:2'-deoxy-5-hydroxymethylcytidine-5'-diphosphate phosphotransferase (rxn00107_c0), EC 2.7.4.6
   ATP + 2'-Deoxy-5-hydroxymethylcytidine-5'-diphosphate <-> ADP + 2'-Deoxy-5-hydroxymethylcytidine-5'-triphosphate  (cytosol)
   Genes: CP011968_1_99

2. ATP:UDP phosphotransferase (rxn00117_c0), EC 2.7.4.6
   ATP + UDP <-> ADP + UTP  (cytosol)
   Genes: CP011968_1_99

3. ATP:GDP phosphotransferase (rxn00237_c0), EC 2.7.4.6
   ATP + GDP <-> ADP + GTP  (cytosol)
   Genes: CP011968_1_99

4. ATP:nucleoside-diphosphate phosphotransferase (rxn00238_c0), EC 2.7.4.6
   ATP + NDP <-> ADP + NTP  (cytosol)
   Genes: CP011968_1_99

5. ATP:GTP 3'-diphosphotransferase (rxn00303_c0), EC 2.7.6.5
   ATP + GTP -> 2 H+ + AMP + Guanosine 5'-triphosphate,3'-diphosphate  (cytosol)
   Genes: CP011968_1_2707 or CP011968_1_458

6. Guanosine 3'-diphosphate 5'-triphosphate 5'-phosphohydrolase (rxn02449_c0), EC 3.6.1.40
   H2O + Guanosine 5'-triphosphate,3'-diphosphate -> Phosphate + H+ + Guanosine 3',5'-bis(diphosphate)  (cytosol)

7. guanosine-3',5'-bis(diphosphate) 3'-diphosphohydrolase (rxn00242_c0), EC 3.1.7.2
   H2O + Guanosine 3',5'-bis(diphosphate) -> PPi + GDP  (cytosol)
   Genes: CP011968_1_2707

8. ATP:CDP phosphotransferase (rxn00409_c0), EC 2.7.4.6
   ATP + CDP <-> ADP + CTP  (cytosol)
   Genes: CP011968_1_99

9. ATP:IDP phosphotransferase (rxn00515_c0), EC 2.7.4.6
   ATP + IDP <-> ADP + ITP  (cytosol)
   Genes: CP011968_1_99

10. ATP:dADP phosphotransferase (rxn00839_c0), EC 2.7.4.6
   ATP + dADP <-> ADP + dATP  (cytosol)
   Genes: CP011968_1_99

11. ATP:dGDP phosphotransferase (rxn01353_c0), EC 2.7.4.6
   ATP + dGDP <-> ADP + dGTP  (cytosol)
   Genes: CP011968_1_99

12. ATP:dTDP phosphotransferase (rxn01512_c0), EC 2.7.4.6
   ATP + dTDP <-> ADP + TTP  (cytosol)
   Genes: CP011968_1_99

13. ATP:dCDP phosphotransferase (rxn01673_c0), EC 2.7.4.6
   ATP + dCDP <-> ADP + dCTP  (cytosol)
   Genes: CP011968_1_99

14. ATP:dUDP phosphotransferase (rxn01678_c0), EC 2.7.4.6
   ATP + dUDP <-> ADP + dUTP  (cytosol)
   Genes: CP011968_1_99

15. ATP:dIDP phosphotransferase (rxn02517_c0), EC 2.7.4.6
   ATP + dIDP <-> ADP + dITP  (cytosol)
   Genes: CP011968_1_99

16. GDP diphosphokinase (rxn08598_c0), EC 2.7.6.5
   ATP + GDP -> 2 H+ + AMP + Guanosine 3',5'-bis(diphosphate)  (cytosol)
   Genes: CP011968_1_2707 or CP011968_1_458

Genes: CP011968_1_99, CP011968_1_2707, CP011968_1_458